Biosynthesis of unsaturated fatty acids in Firmicutes bacterium CAG:227 (metagenomic species pangenome msp_0163)
Subsystem of Gut microbiome atlas model msp_0163, a genome-scale metabolic model of Firmicutes bacterium CAG:227 (metagenomic species pangenome msp_0163). It holds 6 reactions.
The model file names no subsystems; reactions are grouped by the subsystem or pathway that their identifiers have in BiGG, VMH, KEGG or MetaCyc, so a group may be only a fragment of its pathway.

reaction | equation | compartment | EC | gene rule | PMID
rxn07573 | NADPH + H+ + 3-Oxostearoyl-CoA → NADP + 3-Hydroxystearoyl-CoA | cytosol | 1.1.1.- | - | -
rxn08444: fatty-acid-CoA thioesterase (octadecanoate) | H2O + strcoa → CoA + H+ + ocdca | cytosol | 3.1.2.2 | - | -
rxn11711: Oleoyl-CoA hydrolase | H2O + Oleoyl-CoA → CoA + H+ + Oleate | cytosol | 3.1.2.2 | - | -
rxn11712: Linoleoyl-CoA hydrolase | H2O + Linoleoyl-CoA → CoA + H+ + Linoleate | cytosol | 3.1.2.2 | - | -
rxn11713 | H2O + alpha-Linolenoyl-CoA → CoA + H+ + Linolenate | cytosol | 3.1.2.2 | - | -
rxn11716 | H2O + gamma-Linolenoyl-CoA → CoA + H+ + Gamolenic acid | cytosol | 3.1.2.2 | - | -